Galactose metabolism in Streptomyces coelicolor A3(2)
Subsystem of iKS1317 (SysBioChalmers/Sco-GEM), a genome-scale metabolic model of Streptomyces coelicolor A3(2). It holds 9 reactions and 7 genes.
The model file names no subsystems; reactions are grouped by the subsystem or pathway that their identifiers have in BiGG, VMH, KEGG or MetaCyc, so a group may be only a fragment of its pathway.

1. epimelibiose galactohydrolase (EPMGH), EC 3.2.1.22
   Epimelibiose + H2O → D-Galactose + D-Mannose  (cytoplasm)
   Genes: SCF85.02 [SCO0274] or SCO0284 or SCF11.21 [SCO0541]
   KEGG R01329; MetaNetX MNXR1425

2. D-galactose 1-epimerase (GALM2), EC 3.1.3.27
   D-Galactose ⇌ alpha-D-Galactose  (cytoplasm)
   Genes: SC4A7.21 [SCO2393] or SC4A7.35 [SCO2407]
   KEGG R10619; MetaNetX MNXR69680

3. galactose-6-phosphate isomerase (GAL6PI)
   D-Galactose 6-phosphate ⇌ D-Tagatose 6-phosphate  (cytoplasm)
   Genes: SCO5849
   KEGG R03240; MetaNetX MNXR108042

4. 1-alpha-D-Galactosyl-myo-inositol galactohydrolase (GALIGH), EC 3.2.1.22
   1-alpha-D-Galactosyl-myo-inositol + H2O → D-Galactose + myo-Inositol  (cytoplasm)
   Genes: SCF85.02 [SCO0274] or SCO0284 or SCF11.21 [SCO0541]
   KEGG R01194; MetaNetX MNXR81720

5. UTP--hexose-1-phosphate uridylyltransferase (GALT), EC 2.7.7.64
   alpha-D-Galactose 1-phosphate + H+ + UTP → Diphosphate + UDPgalactose  (cytoplasm)
   Genes: SCO3138
   Rhea 14212; KEGG R00502; MetaNetX MNXR26766

6. galactosylglycerol galactohydrolase (GGLGH), EC 3.2.1.22
   Galactosylglycerol + H2O → D-Galactose + Glycerol  (cytoplasm)
   Genes: SCF85.02 [SCO0274] or SCO0284 or SCF11.21 [SCO0541]
   KEGG R01104; MetaNetX MNXR100115

7. melibiitol galactohydrolase (MELTGH), EC 3.2.1.22
   H2O + Melibiitol → D-Galactose + D-Sorbitol  (cytoplasm)
   Genes: SCF85.02 [SCO0274] or SCO0284 or SCF11.21 [SCO0541]
   KEGG R02926; MetaNetX MNXR68559

8. Alpha-galactosidase (STACHGALACT), EC 3.2.1.22
   H2O + Stachyose → D-Galactose + Raffinose  (cytoplasm)
   Genes: SCF85.02 [SCO0274] or SCO0284 or SCF11.21 [SCO0541]
   KEGG R03634; MetaNetX MNXR3767

9. raffinose galactohydrolase (RAFGH), EC 3.2.1.22
   H2O + Raffinose → D-Galactose + Sucrose  (cytoplasm)
   Genes: SCF85.02 [SCO0274] or SCO0284 or SCF11.21 [SCO0541]
   KEGG R01103; MetaNetX MNXR82388